A KEGG organism pathway
Organism: Cutibacterium acnes SK137 (Prokaryotes > Bacteria > Actinomycetota > Cutibacterium)
Projected from a reference pathway through KEGG orthologs, so not all of it need apply to this organism.

Genes:
HMPREF0675_5417: D-ala D-ala ligase N-terminal domain protein [K01921; EC 6.3.2.4]
HMPREF0675_4405: D-ala D-ala ligase N-terminal domain protein [K01921; EC 6.3.2.4]
alr (HMPREF0675_5362): alanine racemase [K01775; EC 5.1.1.1]
murF (HMPREF0675_3822): UDP-N-acetylmuramoyl-tripeptide--D-alanyl-D-alanine ligase [K01929; EC 6.3.2.10]
mraY (HMPREF0675_3823): phospho-N-acetylmuramoyl-pentapeptide-transferase [K01000; EC 2.7.8.13]
HMPREF0675_3826: putative undecaprenyldiphospho-muramoylpentapeptide beta-N-acetylglucosaminyltransferase [K02563; EC 2.4.1.227]

This pathway is Vancomycin resistance - Cutibacterium acnes SK137.
KEGG pathway pak01502
Class: Human Diseases > Drug resistance: antimicrobial

Vancomycin (VCM) is a glycopeptide antibiotic agent that inhibits the synthesis of peptidolgycan in the production of bacterial cell walls. It is active in most Gram-positive bacteria and acts by binding to the D-Ala-D-Ala C-terminus of pentapeptide, thus blocking the addition of subunits to the peptidoglycan backbone. The resistance to VCM was first described among enterococci in the late 1980s in Europe. Subsequently, vancomycin-resistant enteococci (VRE) have been observed in many countries. The genes encoding resistance are carried on plasmids that can tranfer themselves from cell to cell and on tranponsons that can jump from plamids to the chromosome. Up to now, at least six resistance operon types are characterized, namely VanA, VanB, VanC, VanD, VanE and VanG. The VanA and VanB operons are detected on plasmids or in the chromosome, whereas the rest are found in the chromosome. In addition, Streptomyces, which is non-pathogenic, non-glycopeptide-producing actinomycete, also shows high-level resistance to VCM. In Streptomyces, novel genes (vanK and vanJ) are characterized with no counterparts found in the resistance clusters of pathogenic bacteria. The expression of vancomycin resistance pathway is induced by the VanS-VanR two component system, and D-Ala-D-Lac or D-Ala-D-Ser dipsipeptides are formed in place of D-Ala-D-Ala dipeptide. Thus, VCM cannot bind to pentadepsipeptide[D-Lac] or pentadepsipeptide[D-Ser]. The D-Ala-D-Lac variation shows high levels of resistance to VCM, especially in VanA type, wheras the D-Ala-D-Ser variation shows low levels of resistance. The modified pepidoglycan can interact with cross-linking enzymes (PBPs), thus cell wall is successfully formed.
